One subsystem of Escherichia coli str. K-12 substr. MG1655 (macsbio/efmviz), a genome-scale metabolic model of Escherichia coli: 6 reactions and 32 genes.

- Pyruvate → Acetyl-CoA + Formate in the cytosol. Pyruvate formate lyase (EC 2.3.1.54), encoded by (pflD [b3951] and pflC [b3952]) or (pflB [b0903] and pflA [b0902]) or (pflA [b0902] and pflB [b0903] and grcA [b2579]) or (tdcE [b3114] and pflA [b0902]).
- Acetyl-CoA → Acetyl phosphate in the cytosol. Phosphotransacetylase (EC 2.3.1.8), encoded by pta [b2297] or eutD [b2458].
- Acetyl phosphate → Acetate in the cytosol. Acetate kinase (EC 2.7.2.1, 2.7.2.15), encoded by ackA [b2296] or purT [b1849] or tdcD [b3115].
- Acetyl-CoA → Acetaldehyde in the cytosol. Acetaldehyde dehydrogenase (acetylating) (EC 1.2.1.10), encoded by adhE [b1241] or mhpF [b0351].
- Acetaldehyde → Ethanol in the cytosol. Alcohol dehydrogenase (ethanol) (EC 1.1.1.1, 1.1.1.71), encoded by frmA [b0356] or adhP [b1478] or adhE [b1241].
- Formate → in the cytosol. Formate-hydrogen lyase, encoded by (fdhF [b4079] and hycB [b2724] and hycC [b2723] and hycG [b2719] and hycE [b2721] and hycF [b2720] and hycD [b2722]) or (fdhF [b4079] and hyfD [b2484] and hyfF [b2486] and hyfI [b2489] and hyfJ [b2490] and hyfA [b2481] and hyfB [b2482] and hyfE [b2485] and hyfH [b2488] and hyfG [b2487] and hyfC [b2483]). Closed in the default model.

Genes: fdhF, hycB, hycC, hycG, hycE, hycF, hycD, hyfD, hyfF, hyfI, hyfJ, hyfA, hyfB, hyfE, hyfH, hyfG, hyfC, pflD, pflC, pflB, pflA, grcA, tdcE, pta, eutD, adhE, mhpF, ackA, purT, tdcD, frmA, adhP

Subsystem: Pyruvate Metabolism